Pathway: Metabolic pathways - Bradyrhizobium brasilense CB627 (part 5 of 10)
KEGG pathway bbra01100
Organism: Bradyrhizobium brasilense CB627 (Prokaryotes > Bacteria > Alphaproteobacteria > Bradyrhizobium)
Projected from a reference pathway through KEGG orthologs, so not all of it need apply to this organism.

## Phenylacetate degradation, phenylaxetate => acetyl-CoA/succinyl-CoA (module M00878, partly present)
9) 3-Oxoadipyl-CoA <=> Succinyl-CoA. Succinyl-CoA + Acetyl-CoA <=> CoA + 3-Oxoadipyl-CoA (R00829, EC 2.3.1.16). Catalysed by acetyl-CoA acyltransferase: QA636_06845, QA636_10140, QA636_40320, QA636_40650.

## Riboflavin biosynthesis, plants and bacteria, GTP => riboflavin/FMN/FAD (module M00125, partly present)
1) GTP <=> 2,5-Diamino-6-(5-phospho-D-ribosylamino)pyrimidin-4(3H)-one. GTP + 4 H2O <=> Formate + 2,5-Diamino-6-(5-phospho-D-ribosylamino)pyrimidin-4(3H)-one + 2 Orthophosphate (R00425, EC 3.5.4.25). Catalysed by 3,4-dihydroxy 2-butanone 4-phosphate synthase / GTP cyclohydrolase II: ribB (QA636_32420).
2) 2,5-Diamino-6-(5-phospho-D-ribosylamino)pyrimidin-4(3H)-one <=> 5-Amino-6-(5'-phosphoribosylamino)uracil. 2,5-Diamino-6-(5-phospho-D-ribosylamino)pyrimidin-4(3H)-one + H2O <=> 5-Amino-6-(5'-phosphoribosylamino)uracil + Ammonia (R03459, EC 3.5.4.26). Catalysed by diaminohydroxyphosphoribosylaminopyrimidine deaminase / 5-amino-6-(5-phosphoribosylamino)uracil reductase: ribD (QA636_20860).
3) 5-Amino-6-(5'-phosphoribosylamino)uracil <=> 5-Amino-6-(5'-phospho-D-ribitylamino)uracil. 5-Amino-6-(5'-phospho-D-ribitylamino)uracil + NADP+ <=> 5-Amino-6-(5'-phosphoribosylamino)uracil + NADPH + H+ (R03458, EC 1.1.1.193). Catalysed by diaminohydroxyphosphoribosylaminopyrimidine deaminase / 5-amino-6-(5-phosphoribosylamino)uracil reductase: ribD.
4) 5-Amino-6-(5'-phospho-D-ribitylamino)uracil <=> 5-Amino-6-(1-D-ribitylamino)uracil. Reaction R07280. No gene is listed for this step.
5) New starting compound: D-Ribulose 5-phosphate <=> L-3,4-Dihydroxybutan-2-one 4-phosphate. D-Ribulose 5-phosphate <=> L-3,4-Dihydroxybutan-2-one 4-phosphate + Formate (R07281, EC 4.1.99.12). Catalysed by 3,4-dihydroxy 2-butanone 4-phosphate synthase / GTP cyclohydrolase II: ribB.
6) 5-Amino-6-(1-D-ribitylamino)uracil + L-3,4-Dihydroxybutan-2-one 4-phosphate <=> 6,7-Dimethyl-8-(D-ribityl)lumazine. 5-Amino-6-(1-D-ribitylamino)uracil + L-3,4-Dihydroxybutan-2-one 4-phosphate <=> 6,7-Dimethyl-8-(D-ribityl)lumazine + 2 H2O + Orthophosphate (R04457, EC 2.5.1.78). Catalysed by 6,7-dimethyl-8-ribityllumazine synthase: ribH (QA636_20870), QA636_36940.
7) 6,7-Dimethyl-8-(D-ribityl)lumazine <=> Riboflavin. 2 6,7-Dimethyl-8-(D-ribityl)lumazine <=> Riboflavin + 5-Amino-6-(1-D-ribitylamino)uracil (R00066, EC 2.5.1.9). Catalysed by riboflavin synthase: QA636_20865.
8) Riboflavin <=> FMN. ATP + Riboflavin <=> ADP + FMN (R00549, EC 2.7.1.26). Catalysed by riboflavin kinase / FMN adenylyltransferase: QA636_26970, QA636_37070.
9) FMN <=> FAD. ATP + FMN <=> Diphosphate + FAD (R00161, EC 2.7.7.2). Catalysed by riboflavin kinase / FMN adenylyltransferase: QA636_26970, QA636_37070.

## Formaldehyde assimilation, serine pathway (module M00346, partly present)
1) Glycine <=> L-Serine. Reaction R00945 (glyA), as in step 6 of module M00532.
2) L-Serine <=> Hydroxypyruvate. Reaction R00588 (QA636_02540, QA636_15750, QA636_15760), as in step 7 of module M00532.
3) Hydroxypyruvate <=> D-Glycerate. Reaction R01388 (QA636_00290, QA636_38345), as in step 8 of module M00532.
4) D-Glycerate <=> 2-Phospho-D-glycerate. D-Glycerate + ATP <=> 2-Phospho-D-glycerate + ADP (R08572, EC 2.7.1.165). Catalysed by glycerate 2-kinase: QA636_28310, QA636_40385.
5) 2-Phospho-D-glycerate <=> Phosphoenolpyruvate. Reaction R00658 (eno), as in step 9 of module M00001.
6) Phosphoenolpyruvate <=> Oxaloacetate. Orthophosphate + Oxaloacetate <=> H2O + Phosphoenolpyruvate + CO2 (R00345, EC 4.1.1.31). Catalysed by phosphoenolpyruvate carboxylase: ppc (QA636_30640).
7) Oxaloacetate <=> (S)-Malate. Reaction R00342 (mdh, QA636_27500), as in step 10 of module M00009.
8) (S)-Malate <=> L-Malyl-CoA. Reaction R01256. No gene is listed for this step.
9) L-Malyl-CoA <=> Glyoxylate. Reaction R00473 (QA636_21300), as in step 5 of module M00012.
10) Glyoxylate <=> Glycine. Reaction R00588 (QA636_02540, QA636_15750, QA636_15760), as in step 7 of module M00532.

## C5 isoprenoid biosynthesis, non-mevalonate pathway (module M00096, partly present)
1) D-Glyceraldehyde 3-phosphate + Pyruvate <=> 1-Deoxy-D-xylulose 5-phosphate. Pyruvate + D-Glyceraldehyde 3-phosphate <=> 1-Deoxy-D-xylulose 5-phosphate + CO2 (R05636, EC 2.2.1.7). Catalysed by 1-deoxy-D-xylulose-5-phosphate synthase: dxs (QA636_32290).
2) 1-Deoxy-D-xylulose 5-phosphate <=> 2-C-Methyl-D-erythritol 4-phosphate. 2-C-Methyl-D-erythritol 4-phosphate + NADP+ <=> 1-Deoxy-D-xylulose 5-phosphate + NADPH + H+ (R05688, EC 1.1.1.267). Catalysed by 1-deoxy-D-xylulose-5-phosphate reductoisomerase: dxr (QA636_21705).
3) 2-C-Methyl-D-erythritol 4-phosphate <=> 4-(Cytidine 5'-diphospho)-2-C-methyl-D-erythritol. 2-C-Methyl-D-erythritol 4-phosphate + CTP <=> 4-(Cytidine 5'-diphospho)-2-C-methyl-D-erythritol + Diphosphate (R05633, EC 2.7.7.60). Catalysed by 2-C-methyl-D-erythritol 4-phosphate cytidylyltransferase / 2-C-methyl-D-erythritol 2,4-cyclodiphosphate synthase: QA636_22355.
4) 4-(Cytidine 5'-diphospho)-2-C-methyl-D-erythritol <=> 2-Phospho-4-(cytidine 5'-diphospho)-2-C-methyl-D-erythritol. 4-(Cytidine 5'-diphospho)-2-C-methyl-D-erythritol + ATP <=> 2-Phospho-4-(cytidine 5'-diphospho)-2-C-methyl-D-erythritol + ADP (R05634, EC 2.7.1.148). Catalysed by 4-diphosphocytidyl-2-C-methyl-D-erythritol kinase: QA636_09730.
5) 2-Phospho-4-(cytidine 5'-diphospho)-2-C-methyl-D-erythritol <=> 2-C-Methyl-D-erythritol 2,4-cyclodiphosphate. 2-Phospho-4-(cytidine 5'-diphospho)-2-C-methyl-D-erythritol <=> 2-C-Methyl-D-erythritol 2,4-cyclodiphosphate + CMP (R05637, EC 4.6.1.12). Catalysed by 2-C-methyl-D-erythritol 4-phosphate cytidylyltransferase / 2-C-methyl-D-erythritol 2,4-cyclodiphosphate synthase: QA636_22355.
6) 2-C-Methyl-D-erythritol 2,4-cyclodiphosphate <=> 1-Hydroxy-2-methyl-2-butenyl 4-diphosphate. 2-C-Methyl-D-erythritol 2,4-cyclodiphosphate + 2 Reduced ferredoxin <=> 1-Hydroxy-2-methyl-2-butenyl 4-diphosphate + H2O + 2 Oxidized ferredoxin (R08689, EC 1.17.7.1). Catalysed by (E)-4-hydroxy-3-methylbut-2-enyl-diphosphate synthase: ispG (QA636_42030). Alternatively: 1-Hydroxy-2-methyl-2-butenyl 4-diphosphate + H2O + Oxidized flavodoxin <=> 2-C-Methyl-D-erythritol 2,4-cyclodiphosphate + Reduced flavodoxin (R10859, EC 1.17.7.3). Catalysed by (E)-4-hydroxy-3-methylbut-2-enyl-diphosphate synthase: ispG.
7) 1-Hydroxy-2-methyl-2-butenyl 4-diphosphate <=> Isopentenyl diphosphate. 1-Hydroxy-2-methyl-2-butenyl 4-diphosphate + 2 Reduced ferredoxin + 2 H+ <=> Isopentenyl diphosphate + 2 Oxidized ferredoxin + H2O (R05884, EC 1.17.7.4). Catalysed by 4-hydroxy-3-methylbut-2-en-1-yl diphosphate reductase: ispH (QA636_30370), ispH (QA636_39080).
8) Isopentenyl diphosphate <=> Dimethylallyl diphosphate. Reaction R01123. No gene is listed for this step.

## Pimeloyl-ACP biosynthesis, BioC-BioH pathway, malonyl-ACP => pimeloyl-ACP (module M00572, partly present)
1) Malonyl-[acyl-carrier protein] <=> Malonyl-[acp] methyl ester. Reaction R09543. No gene is listed for this step.
2) Malonyl-[acp] methyl ester <=> 3-Ketoglutaryl-[acp] methyl ester. Malonyl-[acp] methyl ester + Malonyl-[acyl-carrier protein] <=> 3-Ketoglutaryl-[acp] methyl ester + CO2 + Acyl-carrier protein (R10115, EC 2.3.1.179, 2.3.1.41). Catalysed by 3-oxoacyl-[acyl-carrier-protein] synthase I: fabB; 3-oxoacyl-[acyl-carrier-protein] synthase II: fabF, QA636_26575, QA636_26580.
3) 3-Ketoglutaryl-[acp] methyl ester <=> 3-Hydroxyglutaryl-[acp] methyl ester. 3-Ketoglutaryl-[acp] methyl ester + NADPH + H+ <=> 3-Hydroxyglutaryl-[acp] methyl ester + NADP+ (R10116, EC 1.1.1.100). Catalysed by 3-oxoacyl-[acyl-carrier protein] reductase: QA636_06030, fabG, QA636_26665, QA636_28640, QA636_31880, QA636_32020, QA636_34365, QA636_35250, QA636_38545, QA636_39220, QA636_39225.
4) 3-Hydroxyglutaryl-[acp] methyl ester <=> Enoylglutaryl-[acp] methyl ester. 3-Hydroxyglutaryl-[acp] methyl ester <=> Enoylglutaryl-[acp] methyl ester + H2O (R10117, EC 4.2.1.59). Catalysed by 3-hydroxyacyl-[acyl-carrier-protein] dehydratase: fabZ, QA636_26570.
5) Enoylglutaryl-[acp] methyl ester <=> Glutaryl-[acp] methyl ester. Enoylglutaryl-[acp] methyl ester + NADPH + H+ <=> Glutaryl-[acp] methyl ester + NADP+ (R10118, EC 1.3.1.10). Catalysed by enoyl-[acyl-carrier protein] reductase I: fabI.
6) Glutaryl-[acp] methyl ester <=> 3-Ketopimeloyl-[acp] methyl ester. Glutaryl-[acp] methyl ester + Malonyl-[acyl-carrier protein] <=> 3-Ketopimeloyl-[acp] methyl ester + CO2 + Acyl-carrier protein (R10119, EC 2.3.1.179, 2.3.1.41). Catalysed by 3-oxoacyl-[acyl-carrier-protein] synthase I: fabB; 3-oxoacyl-[acyl-carrier-protein] synthase II: fabF, QA636_26575, QA636_26580.
7) 3-Ketopimeloyl-[acp] methyl ester <=> 3-Hydroxypimeloyl-[acp] methyl ester. 3-Ketopimeloyl-[acp] methyl ester + NADPH + H+ <=> 3-Hydroxypimeloyl-[acp] methyl ester + NADP+ (R10120, EC 1.1.1.100). Catalysed by 3-oxoacyl-[acyl-carrier protein] reductase: QA636_06030, fabG, QA636_26665, QA636_28640, QA636_31880, QA636_32020, QA636_34365, QA636_35250, QA636_38545, QA636_39220, QA636_39225.
8) 3-Hydroxypimeloyl-[acp] methyl ester <=> Enoylpimeloyl-[acp] methyl ester. 3-Hydroxypimeloyl-[acp] methyl ester <=> Enoylpimeloyl-[acp] methyl ester + H2O (R10121, EC 4.2.1.59). Catalysed by 3-hydroxyacyl-[acyl-carrier-protein] dehydratase: fabZ, QA636_26570.
9) Enoylpimeloyl-[acp] methyl ester <=> Pimeloyl-[acyl-carrier protein] methyl ester. Enoylpimeloyl-[acp] methyl ester + NADPH + H+ <=> Pimeloyl-[acyl-carrier protein] methyl ester + NADP+ (R10122, EC 1.3.1.10). Catalysed by enoyl-[acyl-carrier protein] reductase I: fabI.
10) Pimeloyl-[acyl-carrier protein] methyl ester <=> Pimeloyl-[acyl-carrier protein]. Reaction R09725. No gene is listed for this step.

## De novo pyrimidine biosynthesis, glutamine (+ PRPP) => UMP (module M00051, partly present)
1) L-Glutamine <=> Carbamoyl phosphate. 2 ATP + L-Glutamine + HCO3- + H2O <=> 2 ADP + Orthophosphate + L-Glutamate + Carbamoyl phosphate (R00575, EC 6.3.5.5). Catalysed by carbamoyl-phosphate synthase large subunit: carB (QA636_36830); carbamoyl-phosphate synthase small subunit: carA (QA636_36790).
2) Carbamoyl phosphate <=> N-Carbamoyl-L-aspartate. Carbamoyl phosphate + L-Aspartate <=> Orthophosphate + N-Carbamoyl-L-aspartate (R01397, EC 2.1.3.2). Catalysed by aspartate carbamoyltransferase catalytic subunit: QA636_20415.
3) N-Carbamoyl-L-aspartate <=> (S)-Dihydroorotate. (S)-Dihydroorotate + H2O <=> N-Carbamoyl-L-aspartate (R01993, EC 3.5.2.3). Catalysed by dihydroorotase: QA636_12870, QA636_18240, QA636_20410.
4) (S)-Dihydroorotate <=> Orotate. (S)-Dihydroorotate + Quinone <=> Orotate + Hydroquinone (R01868, EC 1.3.5.2). Catalysed by dihydroorotate dehydrogenase: QA636_40110.
5) Orotate + 5-Phospho-alpha-D-ribose 1-diphosphate <=> Orotidine 5'-phosphate. Orotidine 5'-phosphate + Diphosphate <=> Orotate + 5-Phospho-alpha-D-ribose 1-diphosphate (R01870, EC 2.4.2.10). Catalysed by orotate phosphoribosyltransferase: pyrE (QA636_04110).
6) Orotidine 5'-phosphate <=> UMP. Orotidine 5'-phosphate <=> UMP + CO2 (R00965, EC 4.1.1.23). Catalysed by orotidine-5'-phosphate decarboxylase: pyrF (QA636_00845).

## Thiamine biosynthesis, prokaryotes, AIR (+ DXP/glycine) => TMP/TPP (module M00895, partly present)
1) Sulfur-carrier protein <=> Adenylyl-[sulfur-carrier protein]. Reaction R07459. No gene is listed for this step.
2) Adenylyl-[sulfur-carrier protein] <=> Thiocarboxy-[sulfur-carrier protein]. Reaction R07461. No gene is listed for this step.
3) New starting compound: Glycine <=> Iminoglycine. Glycine + Oxygen <=> Iminoglycine + Hydrogen peroxide (R07463, EC 1.4.3.19). Catalysed by glycine oxidase: QA636_12965.
4) 1-Deoxy-D-xylulose 5-phosphate + Iminoglycine + Thiocarboxy-[sulfur-carrier protein] <=> 2-[(2R,5Z)-2-Carboxy-4-methylthiazol-5(2H)-ylidene]ethyl phosphate. 1-Deoxy-D-xylulose 5-phosphate + Iminoglycine + Thiocarboxy-[sulfur-carrier protein] <=> 2-[(2R,5Z)-2-Carboxy-4-methylthiazol-5(2H)-ylidene]ethyl phosphate + Sulfur-carrier protein + 2 H2O (R10247, EC 2.8.1.10). Catalysed by thiazole synthase: QA636_12955.
5) 2-[(2R,5Z)-2-Carboxy-4-methylthiazol-5(2H)-ylidene]ethyl phosphate <=> 2-(2-Carboxy-4-methylthiazol-5-yl)ethyl phosphate. Reaction R09977. No gene is listed for this step.
6) New starting compound: Aminoimidazole ribotide <=> 4-Amino-2-methyl-5-(phosphooxymethyl)pyrimidine. Aminoimidazole ribotide + S-Adenosyl-L-methionine <=> 4-Amino-2-methyl-5-(phosphooxymethyl)pyrimidine + 5'-Deoxyadenosine + L-Methionine + Formate + CO (R03472, EC 4.1.99.17). Catalysed by phosphomethylpyrimidine synthase: thiC (QA636_12945).
7) 4-Amino-2-methyl-5-(phosphooxymethyl)pyrimidine <=> 4-Amino-5-hydroxymethyl-2-methylpyrimidine diphosphate. ATP + 4-Amino-2-methyl-5-(phosphooxymethyl)pyrimidine <=> ADP + 4-Amino-5-hydroxymethyl-2-methylpyrimidine diphosphate (R04509, EC 2.7.4.7). Catalysed by hydroxymethylpyrimidine/phosphomethylpyrimidine kinase: thiD (QA636_16460).
8) 4-Amino-5-hydroxymethyl-2-methylpyrimidine diphosphate + 2-(2-Carboxy-4-methylthiazol-5-yl)ethyl phosphate <=> Thiamin monophosphate. 4-Amino-5-hydroxymethyl-2-methylpyrimidine diphosphate + 2-(2-Carboxy-4-methylthiazol-5-yl)ethyl phosphate <=> Thiamin monophosphate + Diphosphate + CO2 (R10712, EC 2.5.1.3). Catalysed by thiamine-phosphate pyrophosphorylase: thiE (QA636_12950), QA636_38475.
9) Thiamin monophosphate <=> Thiamin diphosphate. ATP + Thiamin monophosphate <=> ADP + Thiamin diphosphate (R00617, EC 2.7.4.16). Catalysed by thiamine-monophosphate kinase: thiL (QA636_20880).

## Tyrosine degradation, tyrosine => homogentisate (module M00044, partly present)
1) L-Tyrosine <=> 3-(4-Hydroxyphenyl)pyruvate. L-Tyrosine + 2-Oxoglutarate <=> 3-(4-Hydroxyphenyl)pyruvate + L-Glutamate (R00734, EC 2.6.1.1, 2.6.1.9). Catalysed by aspartate aminotransferase: QA636_05675, QA636_06740; histidinol-phosphate aminotransferase: hisC.
2) 3-(4-Hydroxyphenyl)pyruvate <=> Homogentisate. 3-(4-Hydroxyphenyl)pyruvate + Oxygen <=> Homogentisate + CO2 (R02521, EC 1.13.11.27). Catalysed by 4-hydroxyphenylpyruvate dioxygenase: hppD (QA636_02695).
3) Homogentisate <=> 4-Maleylacetoacetate. Homogentisate + Oxygen <=> 4-Maleylacetoacetate (R02519, EC 1.13.11.5). Catalysed by homogentisate 1,2-dioxygenase: hmgA (QA636_02675).
4) 4-Maleylacetoacetate <=> 4-Fumarylacetoacetate (R03181, EC 5.2.1.2). Catalysed by maleylacetoacetate isomerase: maiA (QA636_39755), maiA (QA636_41190).
5) 4-Fumarylacetoacetate <=> Acetoacetate + Fumarate. Acetoacetate + Fumarate <=> 4-Fumarylacetoacetate + H2O (R01364, EC 3.7.1.2). Catalysed by fumarylacetoacetase: fahA (QA636_02680), fahA (QA636_14190).

## Ubiquinone biosynthesis, prokaryotes, chorismate (+ polyprenyl-PP) => ubiquinol (module M00117, partly present)
1) Chorismate <=> 4-Hydroxybenzoate. Reaction R01302. No gene is listed for this step.
2) 4-Hydroxybenzoate + all-trans-Polyprenyl diphosphate <=> 4-Hydroxy-3-polyprenylbenzoate. all-trans-Polyprenyl diphosphate + 4-Hydroxybenzoate <=> 4-Hydroxy-3-polyprenylbenzoate + Diphosphate (R05000, EC 2.5.1.39). Catalysed by 4-hydroxybenzoate polyprenyltransferase: ubiA (QA636_37235).
3) 4-Hydroxy-3-polyprenylbenzoate <=> 2-Polyprenylphenol. Reaction R04985. No gene is listed for this step.
4) 2-Polyprenylphenol <=> 2-Polyprenyl-6-hydroxyphenol. Reaction R08768. No gene is listed for this step.
5) 2-Polyprenyl-6-hydroxyphenol <=> 2-Polyprenyl-6-methoxyphenol. 2-Polyprenyl-6-hydroxyphenol + S-Adenosyl-L-methionine <=> 2-Polyprenyl-6-methoxyphenol + S-Adenosyl-L-homocysteine (R08769, EC 2.1.1.222). Catalysed by 2-polyprenyl-6-hydroxyphenyl methylase / 3-demethylubiquinone-9 3-methyltransferase: ubiG (QA636_41840).
6) 2-Polyprenyl-6-methoxyphenol <=> 2-Methoxy-6-all-trans-polyprenyl-1,4-benzoquinol. 2-Polyprenyl-6-methoxyphenol + Oxygen <=> 2-Methoxy-6-all-trans-polyprenyl-1,4-benzoquinol + H2O (R12658, EC 1.14.13.-). Catalysed by 2-octaprenyl-6-methoxyphenol hydroxylase: QA636_01255, QA636_22925.
7) 2-Methoxy-6-all-trans-polyprenyl-1,4-benzoquinol <=> 5-Methoxy-2-methyl-3-(all-trans-polyprenyl)benzene-1,4-diol. S-Adenosyl-L-methionine + 2-Methoxy-6-all-trans-polyprenyl-1,4-benzoquinol <=> S-Adenosyl-L-homocysteine + 5-Methoxy-2-methyl-3-(all-trans-polyprenyl)benzene-1,4-diol (R09737, EC 2.1.1.201). Catalysed by demethylmenaquinone methyltransferase / 2-methoxy-6-polyprenyl-1,4-benzoquinol methylase: ubiE (QA636_00335).
8) 5-Methoxy-2-methyl-3-(all-trans-polyprenyl)benzene-1,4-diol <=> 3-Demethylubiquinol. Reaction R12067. No gene is listed for this step.
9) 3-Demethylubiquinol <=> Ubiquinol. S-Adenosyl-L-methionine + 3-Demethylubiquinol <=> S-Adenosyl-L-homocysteine + Ubiquinol (R12657, EC 2.1.1.64). Catalysed by 2-polyprenyl-6-hydroxyphenyl methylase / 3-demethylubiquinone-9 3-methyltransferase: ubiG.

## Pyridoxal phosphate biosynthesis, erythrose-4P => pyridoxal-P (module M00124, partly present)
1) D-Erythrose 4-phosphate <=> 4-Phospho-D-erythronate. Reaction R01825. No gene is listed for this step.
2) 4-Phospho-D-erythronate <=> 2-Oxo-3-hydroxy-4-phosphobutanoate. Reaction R04210. No gene is listed for this step.
3) 2-Oxo-3-hydroxy-4-phosphobutanoate <=> O-Phospho-4-hydroxy-L-threonine. O-Phospho-4-hydroxy-L-threonine + 2-Oxoglutarate <=> 2-Oxo-3-hydroxy-4-phosphobutanoate + L-Glutamate (R05085, EC 2.6.1.52). Catalysed by phosphoserine aminotransferase: QA636_06835.
4) O-Phospho-4-hydroxy-L-threonine <=> 2-Amino-3-oxo-4-phosphonooxybutyrate. O-Phospho-4-hydroxy-L-threonine + NAD+ <=> 2-Amino-3-oxo-4-phosphonooxybutyrate + NADH + H+ (R05681, EC 1.1.1.262). Catalysed by 4-hydroxythreonine-4-phosphate dehydrogenase: pdxA (QA636_24975).
5) 2-Amino-3-oxo-4-phosphonooxybutyrate <=> 3-Amino-2-oxopropyl phosphate. 2-Amino-3-oxo-4-phosphonooxybutyrate <=> 3-Amino-2-oxopropyl phosphate + CO2 (R07406, EC 1.1.1.262). Catalysed by 4-hydroxythreonine-4-phosphate dehydrogenase: pdxA.
6) 3-Amino-2-oxopropyl phosphate <=> Pyridoxine phosphate. 3-Amino-2-oxopropyl phosphate + 1-Deoxy-D-xylulose 5-phosphate <=> Pyridoxine phosphate + Orthophosphate + 2 H2O (R05838, EC 2.6.99.2). Catalysed by pyridoxine 5-phosphate synthase: QA636_20650.
7) Pyridoxine phosphate <=> Pyridoxal phosphate. Pyridoxine phosphate + Oxygen <=> Hydrogen peroxide + Pyridoxal phosphate (R00278, EC 1.4.3.5). Catalysed by pyridoxamine 5'-phosphate oxidase: pdxH (QA636_32370).

## Nicotinate degradation, nicotinate => fumarate (module M00622, partly present)
1) Nicotinate <=> 6-Hydroxynicotinate. Nicotinate + H2O + 2 Ferricytochrome <=> 6-Hydroxynicotinate + 2 Ferrocytochrome + 2 H+ (R09473, EC 1.17.2.1). Catalysed by nicotinate dehydrogenase subunit A: QA636_03080, QA636_31645; nicotinate dehydrogenase subunit B: QA636_03085, QA636_31650.
2) 6-Hydroxynicotinate <=> 2,5-Dihydroxypyridine. Reaction R08764. No gene is listed for this step.
3) 2,5-Dihydroxypyridine <=> N-Formylmaleamic acid. 2,5-Dihydroxypyridine + Oxygen <=> N-Formylmaleamic acid (R09125, EC 1.13.11.9). Catalysed by 2,5-dihydroxypyridine 5,6-dioxygenase: QA636_11880.
4) N-Formylmaleamic acid <=> Maleamate. N-Formylmaleamic acid + H2O <=> Maleamate + Formate (R09126, EC 3.5.1.106). Catalysed by N-formylmaleamate deformylase: QA636_11875.
5) Maleamate <=> Maleic acid. Maleic acid + Ammonia <=> Maleamate + H2O (R03540, EC 3.5.1.107). Catalysed by maleamate amidohydrolase: QA636_11870.
6) Maleic acid <=> Fumarate (R01087, EC 5.2.1.1). Catalysed by maleate isomerase: QA636_20025.

## Methylcitrate cycle (module M00982, partly present)
1) Oxaloacetate + Propanoyl-CoA <=> 2-Methylcitrate. Reaction R00931. No gene is listed for this step.
2) 2-Methylcitrate <=> 2-Methyl-trans-aconitate. Reaction R11263. No gene is listed for this step.
3) 2-Methyl-trans-aconitate <=> (Z)-But-2-ene-1,2,3-tricarboxylate. Reaction R11264. No gene is listed for this step.
4) (Z)-But-2-ene-1,2,3-tricarboxylate <=> (2S,3R)-3-Hydroxybutane-1,2,3-tricarboxylate. (2S,3R)-3-Hydroxybutane-1,2,3-tricarboxylate <=> (Z)-But-2-ene-1,2,3-tricarboxylate + H2O (R04425, EC 4.2.1.99). Catalysed by aconitate hydratase A / 2-methylisocitrate dehydratase: acnA.
5) (2S,3R)-3-Hydroxybutane-1,2,3-tricarboxylate <=> Succinate. (2S,3R)-3-Hydroxybutane-1,2,3-tricarboxylate <=> Pyruvate + Succinate (R00409, EC 4.1.3.30). Catalysed by isocitrate/methylisocitrate lyase: QA636_32900.
6) Succinate <=> Fumarate. Reaction R02164 (sdhA, QA636_01800, sdhC, sdhD), as in step 8 of module M00009.
7) Fumarate <=> (S)-Malate. Reaction R01082 (QA636_17035, fumC), as in step 9 of module M00009.
8) (S)-Malate <=> Oxaloacetate. Reaction R00342 (mdh, QA636_27500), as in step 10 of module M00009.

## Pyrimidine degradation, uracil => beta-alanine, thymine => 3-aminoisobutanoate (module M00046, partly present)
1) Uracil <=> 5,6-Dihydrouracil. Reaction R00978 or R00977. No gene is listed for this step.
2) 5,6-Dihydrouracil <=> 3-Ureidopropionate. 5,6-Dihydrouracil + H2O <=> 3-Ureidopropionate (R02269, EC 3.5.2.2). Catalysed by dihydropyrimidinase: hydA (QA636_20040).
3) 3-Ureidopropionate <=> beta-Alanine. 3-Ureidopropionate + H2O <=> beta-Alanine + CO2 + Ammonia (R00905, EC 3.5.1.6). Catalysed by beta-ureidopropionase / N-carbamoyl-L-amino-acid hydrolase: QA636_14165, QA636_23755, QA636_30815.
4) New starting compound: Thymine <=> (R)-5,6-Dihydrothymine. Reaction R01415 or R11026. No gene is listed for this step.
5) (R)-5,6-Dihydrothymine <=> (R)-3-Ureidoisobutyrate. (R)-5,6-Dihydrothymine + H2O <=> (R)-3-Ureidoisobutyrate (R03055, EC 3.5.2.2). Catalysed by dihydropyrimidinase: hydA.
6) (R)-3-Ureidoisobutyrate <=> (R)-3-Amino-2-methylpropanoate. (R)-3-Ureidoisobutyrate + H2O <=> (R)-3-Amino-2-methylpropanoate + CO2 + Ammonia (R04666, EC 3.5.1.6). Catalysed by beta-ureidopropionase / N-carbamoyl-L-amino-acid hydrolase: QA636_14165, QA636_23755, QA636_30815.

## ADP-LDmanHep biosynthesis, sedoheptulose-7P => ADP-LDmanHep (module M00064, partly present)
1) Sedoheptulose 7-phosphate <=> D-glycero-beta-D-manno-Heptose 7-phosphate. Reaction R05645. No gene is listed for this step.
2) D-glycero-beta-D-manno-Heptose 7-phosphate <=> D-glycero-beta-D-manno-Heptose 1,7-bisphosphate. ATP + D-glycero-beta-D-manno-Heptose 7-phosphate <=> ADP + D-glycero-beta-D-manno-Heptose 1,7-bisphosphate (R05646, EC 2.7.1.167). Catalysed by D-beta-D-heptose 7-phosphate kinase / D-beta-D-heptose 1-phosphate adenosyltransferase: rfaE1 (QA636_16380).
3) D-glycero-beta-D-manno-Heptose 1,7-bisphosphate <=> D-glycero-beta-D-manno-Heptose 1-phosphate. D-glycero-beta-D-manno-Heptose 1,7-bisphosphate + H2O <=> D-glycero-beta-D-manno-Heptose 1-phosphate + Orthophosphate (R05647, EC 3.1.3.82). Catalysed by D-glycero-D-manno-heptose 1,7-bisphosphate phosphatase: QA636_16160.
4) D-glycero-beta-D-manno-Heptose 1-phosphate <=> ADP-D-glycero-beta-D-manno-heptose. ATP + D-glycero-beta-D-manno-Heptose 1-phosphate <=> Diphosphate + ADP-D-glycero-beta-D-manno-heptose (R05644, EC 2.7.7.70). Catalysed by D-beta-D-heptose 7-phosphate kinase / D-beta-D-heptose 1-phosphate adenosyltransferase: rfaE1.
5) ADP-D-glycero-beta-D-manno-heptose <=> ADP-L-glycero-beta-D-manno-heptose (R05176, EC 5.1.3.20). Catalysed by ADP-L-glycero-D-manno-heptose 6-epimerase: rfaD (QA636_16375).

## Histidine degradation, histidine => N-formiminoglutamate => glutamate (module M00045, partly present)
1) L-Histidine <=> Urocanate. L-Histidine <=> Urocanate + Ammonia (R01168, EC 4.3.1.3). Catalysed by histidine ammonia-lyase: hutH (QA636_28860).
2) Urocanate <=> 4-Imidazolone-5-propanoate. 4-Imidazolone-5-propanoate <=> Urocanate + H2O (R02914, EC 4.2.1.49). Catalysed by urocanate hydratase: QA636_28855.
3) 4-Imidazolone-5-propanoate <=> N-Formimino-L-glutamate. 4-Imidazolone-5-propanoate + H2O <=> N-Formimino-L-glutamate (R02288, EC 3.5.2.7). Catalysed by imidazolonepropionase: hutI (QA636_28865).
4) N-Formimino-L-glutamate <=> N-Formyl-L-glutamate. N-Formimino-L-glutamate + H2O <=> N-Formyl-L-glutamate + Ammonia (R02286, EC 3.5.3.13). Catalysed by formimidoylglutamate deiminase: QA636_28870.
5) N-Formyl-L-glutamate <=> L-Glutamate. Reaction R00525. No gene is listed for this step.

## Galactonate degradation, De Ley-Doudoroff pathway, galactonate => glycerate-3P (module M00552, partly present)
1) D-Galactonate <=> 2-Dehydro-3-deoxy-D-galactonate. Reaction R03033. No gene is listed for this step.
2) 2-Dehydro-3-deoxy-D-galactonate <=> 2-Dehydro-3-deoxy-6-phospho-D-galactonate. ATP + 2-Dehydro-3-deoxy-D-galactonate <=> ADP + 2-Dehydro-3-deoxy-6-phospho-D-galactonate (R03387, EC 2.7.1.58). Catalysed by 2-dehydro-3-deoxygalactonokinase: QA636_22115.
3) 2-Dehydro-3-deoxy-6-phospho-D-galactonate <=> D-Glyceraldehyde 3-phosphate. 2-Dehydro-3-deoxy-6-phospho-D-galactonate <=> Pyruvate + D-Glyceraldehyde 3-phosphate (R01064, EC 4.1.2.21). Catalysed by 2-dehydro-3-deoxyphosphogalactonate aldolase: QA636_22120.
4) D-Glyceraldehyde 3-phosphate <=> 3-Phospho-D-glyceroyl phosphate. Reaction R01061 (gap), as in step 3 of module M00165.
5) 3-Phospho-D-glyceroyl phosphate <=> 3-Phospho-D-glycerate. Reaction R01512 (QA636_38460), as in step 2 of module M00165.

## Semi-phosphorylative Entner-Doudoroff pathway, gluconate => glycerate-3P (module M00308, partly present)
1) D-Gluconic acid <=> 2-Dehydro-3-deoxy-D-gluconate. Reaction R01538. No gene is listed for this step.
2) 2-Dehydro-3-deoxy-D-gluconate <=> 2-Dehydro-3-deoxy-6-phospho-D-gluconate. ATP + 2-Dehydro-3-deoxy-D-gluconate <=> ADP + 2-Dehydro-3-deoxy-6-phospho-D-gluconate (R01541, EC 2.7.1.45). Catalysed by 2-dehydro-3-deoxygluconokinase: QA636_26350.
3) 2-Dehydro-3-deoxy-6-phospho-D-gluconate <=> D-Glyceraldehyde 3-phosphate + Pyruvate (R05605, EC 4.1.2.14). Catalysed by 2-dehydro-3-deoxyphosphogluconate aldolase / (4S)-4-hydroxy-2-oxoglutarate aldolase: eda (QA636_26345).
4) D-Glyceraldehyde 3-phosphate <=> 3-Phospho-D-glyceroyl phosphate. Reaction R01061 (gap), as in step 3 of module M00165.
5) 3-Phospho-D-glyceroyl phosphate <=> 3-Phospho-D-glycerate. Reaction R01512 (QA636_38460), as in step 2 of module M00165.

## Ketone body biosynthesis, acetyl-CoA => acetoacetate/3-hydroxybutyrate/acetone (module M00088, partly present)
1) Acetyl-CoA <=> Acetoacetyl-CoA. Reaction R00238 (QA636_06845, QA636_09315, QA636_10140, QA636_14225, QA636_19625, QA636_26245, QA636_26340, QA636_27790, QA636_30735, QA636_39995, QA636_40320, QA636_40650, QA636_41935), as in step 28 of module M00087.
2) Acetoacetyl-CoA + Acetyl-CoA <=> (S)-3-Hydroxy-3-methylglutaryl-CoA. Reaction R01978. No gene is listed for this step.
3) (S)-3-Hydroxy-3-methylglutaryl-CoA <=> Acetoacetate + Acetyl-CoA. Reaction R01360 (QA636_00765, QA636_08245, QA636_23605), as in step 8 of module M00036.
4) Acetoacetate <=> (R)-3-Hydroxybutanoate. (R)-3-Hydroxybutanoate + NAD+ <=> Acetoacetate + NADH + H+ (R01361, EC 1.1.1.30). Catalysed by 3-hydroxybutyrate dehydrogenase: QA636_08055, QA636_39270.
5) From the product of step 3: Acetoacetate <=> Acetone. Acetoacetate <=> Acetone + CO2 (R01366, EC 4.1.1.4). Catalysed by acetoacetate decarboxylase: QA636_08045, QA636_26265, QA636_38170, QA636_38900.

## Proline metabolism (module M00972, partly present)
1) L-Ornithine <=> L-Glutamate 5-semialdehyde. L-Ornithine + 2-Oxoglutarate <=> L-Glutamate 5-semialdehyde + L-Glutamate (R00667, EC 2.6.1.13). Catalysed by ornithine--oxo-acid transaminase: hpnO (QA636_30355), rocD (QA636_31135).
2) L-Glutamate 5-semialdehyde <=> (S)-1-Pyrroline-5-carboxylate. L-Glutamate 5-semialdehyde <=> (S)-1-Pyrroline-5-carboxylate + H2O (R03314). Non-enzymatic.
3) (S)-1-Pyrroline-5-carboxylate <=> L-Proline. L-Proline + NAD+ <=> (S)-1-Pyrroline-5-carboxylate + NADH + H+ (R01248, EC 1.5.1.2). Catalysed by pyrroline-5-carboxylate reductase: proC. Alternatively: Reaction R01251 (proC), as in step 4 of module M00015.
4) L-Proline <=> (S)-1-Pyrroline-5-carboxylate. Reaction R01253 (putA), as in step 1 of module M00970.

## CMP-KDO biosynthesis, ribulose-5P => CMP-KDO (module M00063, partly present)
1) D-Ribulose 5-phosphate <=> D-Arabinose 5-phosphate. D-Arabinose 5-phosphate <=> D-Ribulose 5-phosphate (R01530, EC 5.3.1.13). Catalysed by arabinose-5-phosphate isomerase: QA636_38090.
2) D-Arabinose 5-phosphate <=> 3-Deoxy-D-manno-octulosonate 8-phosphate. 3-Deoxy-D-manno-octulosonate 8-phosphate + Orthophosphate <=> Phosphoenolpyruvate + D-Arabinose 5-phosphate + H2O (R03254, EC 2.5.1.55). Catalysed by 2-dehydro-3-deoxyphosphooctonate aldolase (KDO 8-P synthase): kdsA (QA636_21955).
3) 3-Deoxy-D-manno-octulosonate 8-phosphate <=> 3-Deoxy-D-manno-octulosonate. Reaction R03350. No gene is listed for this step.
4) 3-Deoxy-D-manno-octulosonate <=> CMP-3-deoxy-D-manno-octulosonate. CTP + 3-Deoxy-D-manno-octulosonate <=> Diphosphate + CMP-3-deoxy-D-manno-octulosonate (R03351, EC 2.7.7.38). Catalysed by 3-deoxy-manno-octulosonate cytidylyltransferase (CMP-KDO synthetase): QA636_39725.

## C1-unit interconversion, prokaryotes (module M00140, partly present)
1) Tetrahydrofolate <=> 5,10-Methylenetetrahydrofolate. Reaction R00945 (glyA), as in step 6 of module M00532.
2) 5,10-Methylenetetrahydrofolate <=> 5,10-Methenyltetrahydrofolate. 5,10-Methylenetetrahydrofolate + NADP+ <=> 5,10-Methenyltetrahydrofolate + NADPH (R01220, EC 1.5.1.5). Catalysed by methylenetetrahydrofolate dehydrogenase (NADP+) / methenyltetrahydrofolate cyclohydrolase: folD (QA636_01570), QA636_19700.
3) 5,10-Methenyltetrahydrofolate <=> 10-Formyltetrahydrofolate. 5,10-Methenyltetrahydrofolate + H2O <=> 10-Formyltetrahydrofolate + H+ (R01655, EC 3.5.4.9). Catalysed by methylenetetrahydrofolate dehydrogenase (NADP+) / methenyltetrahydrofolate cyclohydrolase: folD, QA636_19700.
4) 10-Formyltetrahydrofolate <=> Tetrahydrofolate. Reaction R00943. No gene is listed for this step.

## C4-dicarboxylic acid cycle, phosphoenolpyruvate carboxykinase type (module M00170, partly present)
1) Phosphoenolpyruvate <=> Oxaloacetate. Reaction R00345 (ppc), as in step 6 of module M00346.
2) Oxaloacetate <=> L-Aspartate. L-Aspartate + 2-Oxoglutarate <=> Oxaloacetate + L-Glutamate (R00355, EC 2.6.1.1). Catalysed by aspartate aminotransferase: QA636_05675, QA636_06740.
3) L-Aspartate <=> Oxaloacetate. Reaction R00355 (QA636_05675, QA636_06740), as in step 2 of module M00170.
4) Oxaloacetate <=> Phosphoenolpyruvate. ATP + Oxaloacetate <=> ADP + Phosphoenolpyruvate + CO2 (R00341, EC 4.1.1.49). Catalysed by phosphoenolpyruvate carboxykinase (ATP): QA636_04070.

## Isoleucine biosynthesis, pyruvate => 2-oxobutanoate (module M00535, partly present)
1) Pyruvate <=> (R)-2-Methylmalate. Reaction R07399. No gene is listed for this step.
2) (R)-2-Methylmalate <=> 2-Methylmaleate. (R)-2-Methylmalate <=> 2-Methylmaleate + H2O (R03896, EC 4.2.1.35). Catalysed by 3-isopropylmalate/(R)-2-methylmalate dehydratase large subunit: leuC, QA636_34920; 3-isopropylmalate/(R)-2-methylmalate dehydratase small subunit: leuD, QA636_34915.
3) 2-Methylmaleate <=> D-erythro-3-Methylmalate. 2-Methylmaleate + H2O <=> D-erythro-3-Methylmalate (R03898, EC 4.2.1.35). Catalysed by 3-isopropylmalate/(R)-2-methylmalate dehydratase large subunit: leuC, QA636_34920; 3-isopropylmalate/(R)-2-methylmalate dehydratase small subunit: leuD, QA636_34915.
4) D-erythro-3-Methylmalate <=> 2-Oxobutanoate. 2-Oxobutanoate + CO2 + NADH + H+ <=> D-erythro-3-Methylmalate + NAD+ (R00994, EC 1.1.1.85). Catalysed by 3-isopropylmalate dehydrogenase: leuB, QA636_31400.

## Purine degradation, xanthine => urea (module M00546, partly present)
1) Xanthine <=> Urate. Reaction R02103 (QA636_11065, QA636_32255, QA636_11060, QA636_32260, QA636_36720, QA636_11055, paoA), as in step 7 of module M00958.
2) Urate <=> 5-Hydroxyisourate. Urate + NADH + H+ + Oxygen <=> 5-Hydroxyisourate + NAD+ + H2O (R09514, EC 1.14.13.113). Catalysed by FAD-dependent urate hydroxylase: QA636_08530.
3) 5-Hydroxyisourate <=> 5-Hydroxy-2-oxo-4-ureido-2,5-dihydro-1H-imidazole-5-carboxylate. Reaction R06601. No gene is listed for this step.
